PWY-8148 in an organism or community that the file does not name
Subsystem of GCA_025147325.1 (dienerlab/2026_strain_course), a genome-scale metabolic model of an organism or community that the file does not name. It holds 6 reactions and 1 gene.

1. ATP:NAD+ 2'-phosphotransferase, EC 2.7.1.23
   ATP + NAD → H+ + ADP + NADP  (cytosol)
   Genes: CP102262_1_1237

2. NAD kinase (GTP), EC 2.7.1.23
   NAD + GTP → H+ + NADP + GDP  (cytosol)
   Genes: CP102262_1_1237

3. NAD kinase (dATP), EC 2.7.1.23
   NAD + dATP → H+ + NADP + dADP  (cytosol)
   Genes: CP102262_1_1237

4. NAD kinase (dGTP), EC 2.7.1.23
   NAD + dGTP → H+ + NADP + dGDP  (cytosol)
   Genes: CP102262_1_1237

5. NAD kinase (dCTP), EC 2.7.1.23
   NAD + dCTP → H+ + NADP + dCDP  (cytosol)
   Genes: CP102262_1_1237

6. NAD kinase (dTTP), EC 2.7.1.23
   NAD + TTP → H+ + NADP + dTDP  (cytosol)
   Genes: CP102262_1_1237